A KEGG organism pathway
Organism: Solenopsis invicta (red fire ant) (Eukaryotes > Animals > Insects > Hymenoptera)
The steps and any description are KEGG's general ones. This genome's genes are matched to them by orthology.

Reaction sequence 1
(1) Oxaloacetate + Acetyl-CoA => Citrate. Citrate + CoA <=> Acetyl-CoA + H2O + Oxaloacetate (R00351, EC 2.3.3.1). Catalysed by citrate synthase: 105199139, kdn (105204538).
(2) Citrate => Isocitrate. Citrate <=> cis-Aconitate + H2O (R01325, EC 4.2.1.3). Catalysed by aconitate hydratase: 105199309, 105203243. Then: Isocitrate <=> cis-Aconitate + H2O (R01900, EC 4.2.1.3). Catalysed by aconitate hydratase: 105199309, 105203243. Alternatively: Citrate <=> Isocitrate (R01324, EC 4.2.1.3). Catalysed by aconitate hydratase: 105199309, 105203243.
(3) Isocitrate => 2-Oxoglutarate. Isocitrate + NADP+ <=> Oxalosuccinate + NADPH + H+ (R01899, EC 1.1.1.42). Catalysed by isocitrate dehydrogenase: Idh (105193541). Then: Oxalosuccinate <=> 2-Oxoglutarate + CO2 (R00268, EC 1.1.1.42). Catalysed by isocitrate dehydrogenase: Idh. Alternatively: Isocitrate + NADP+ <=> 2-Oxoglutarate + CO2 + NADPH + H+ (R00267, EC 1.1.1.42). Catalysed by isocitrate dehydrogenase: Idh. Alternatively: Isocitrate + NAD+ <=> 2-Oxoglutarate + CO2 + NADH + H+ (R00709, EC 1.1.1.41). Catalysed by isocitrate dehydrogenase (NAD+): Idh3b (105197058), Idh3g (105197396), Idh3a (105207663).

Further reactions
- N-Acetylornithine => L-Ornithine. N-Acetylornithine + H2O <=> Acetate + L-Ornithine (R00669, EC 3.5.1.14). Catalysed by aminoacylase: 105207857.
- 2-Oxoglutarate <=> L-Glutamate. L-Alanine + 2-Oxoglutarate <=> Pyruvate + L-Glutamate (R00258, EC 2.6.1.2). Catalysed by alanine transaminase: 105202383, 105202385, 105202386.
- Links 2-Oxoglutarate + L-Phenylalanine and L-Glutamate + Phenylpyruvate. L-Phenylalanine + 2-Oxoglutarate <=> Phenylpyruvate + L-Glutamate (R00694, EC 2.6.1.1). Catalysed by aspartate aminotransferase, cytoplasmic: Got1 (105200828); aspartate aminotransferase, mitochondrial: Got2 (105207681).
- Links 2-Oxoglutarate + L-Tyrosine and L-Glutamate + 3-(4-Hydroxyphenyl)pyruvate. L-Tyrosine + 2-Oxoglutarate <=> 3-(4-Hydroxyphenyl)pyruvate + L-Glutamate (R00734, EC 2.6.1.1). Catalysed by aspartate aminotransferase, cytoplasmic: Got1; aspartate aminotransferase, mitochondrial: Got2.
- 2-Oxoglutarate => Succinyl-CoA. 2-Oxoglutarate + CoA + NAD+ <=> Succinyl-CoA + CO2 + NADH + H+ (R08549, EC 1.2.1.105). Catalysed by 2-oxoglutarate dehydrogenase E1 component: 105200498, Nc73EF (105202660); dihydrolipoyl dehydrogenase: 105198927; 2-oxoglutarate dehydrogenase E2 component (dihydrolipoamide succinyltransferase): 105196301.
- 2-Oxoadipate => Glutaryl-CoA. 2-Oxoadipate + CoA + NAD+ <=> Glutaryl-CoA + CO2 + NADH + H+ (R01933, EC 1.2.1.-). Catalysed by dihydrolipoyl dehydrogenase: 105198927; 2-oxoglutarate dehydrogenase E2 component (dihydrolipoamide succinyltransferase): 105196301; 2-oxoadipate dehydrogenase E1 component: 105199284.
- 2-Oxoadipate <=> L-2-Aminoadipate. L-2-Aminoadipate + 2-Oxoglutarate <=> 2-Oxoadipate + L-Glutamate (R01939, EC 2.6.1.39). Catalysed by kynurenine/2-aminoadipate aminotransferase: 105192855, 105199937.
- Pyruvate => Acetyl-CoA. Pyruvate + CoA + NAD+ <=> Acetyl-CoA + CO2 + NADH + H+ (R00209, EC 1.2.1.104). Catalysed by pyruvate dehydrogenase E1 component subunit alpha: 105204834, 105205527; pyruvate dehydrogenase E1 component subunit beta: 105198508, Pdhb (105203272); dihydrolipoyl dehydrogenase: 105198927; pyruvate dehydrogenase E2 component (dihydrolipoyllysine-residue acetyltransferase): muc (105197159), 105199040.
- 3-Methyl-2-oxobutanoic acid => 2-Methylpropanoyl-CoA. 3-Methyl-2-oxobutanoic acid + CoA + NAD+ <=> 2-Methylpropanoyl-CoA + CO2 + NADH + H+ (R01210, EC 1.2.1.25). Catalysed by 2-oxoisovalerate dehydrogenase E1 component subunit alpha: BckdhA (105197789); 2-oxoisovalerate dehydrogenase E1 component subunit beta: BckdhB (105193267); dihydrolipoyl dehydrogenase: 105198927; 2-oxoisovalerate dehydrogenase E2 component (dihydrolipoyl transacylase): Dbct (105202368).
- (S)-3-Methyl-2-oxopentanoic acid => (S)-2-Methylbutanoyl-CoA. (S)-3-Methyl-2-oxopentanoic acid + CoA + NAD+ <=> (S)-2-Methylbutanoyl-CoA + CO2 + NADH + H+ (R03171, EC 1.2.1.25). Catalysed by 2-oxoisovalerate dehydrogenase E1 component subunit alpha: BckdhA; 2-oxoisovalerate dehydrogenase E1 component subunit beta: BckdhB; dihydrolipoyl dehydrogenase: 105198927; 2-oxoisovalerate dehydrogenase E2 component (dihydrolipoyl transacylase): Dbct.
- Oxaloacetate <=> L-Aspartate. L-Aspartate + 2-Oxoglutarate <=> Oxaloacetate + L-Glutamate (R00355, EC 2.6.1.1). Catalysed by aspartate aminotransferase, cytoplasmic: Got1; aspartate aminotransferase, mitochondrial: Got2.
- 4-Methyl-2-oxopentanoate => 3-Methylbutanoyl-CoA. 4-Methyl-2-oxopentanoate + CoA + NAD+ <=> 3-Methylbutanoyl-CoA + CO2 + NADH + H+ (R01651, EC 1.2.1.25). Catalysed by 2-oxoisovalerate dehydrogenase E1 component subunit alpha: BckdhA; 2-oxoisovalerate dehydrogenase E1 component subunit beta: BckdhB; dihydrolipoyl dehydrogenase: 105198927; 2-oxoisovalerate dehydrogenase E2 component (dihydrolipoyl transacylase): Dbct.
- L-Alanine <=> Pyruvate. L-Alanine + Glyoxylate <=> Pyruvate + Glycine (R00369, EC 2.6.1.44). Catalysed by alanine-glyoxylate transaminase / serine-glyoxylate transaminase / serine-pyruvate transaminase: Agxt (105195042).

The pathway described above: 2-Oxocarboxylic acid metabolism - Solenopsis invicta (red fire ant)
KEGG pathway soc01210
Class: Pathway map

Modules complete in this genome
- Citrate cycle, first carbon oxidation, oxaloacetate => 2-oxoglutarate (M00010)
- Citrate cycle, second carbon oxidation, 2-oxoglutarate => oxaloacetate (M00011)
- Pyruvate oxidation, pyruvate => acetyl-CoA (M00307)
